Pathway: Microbial metabolism in diverse environments - Rhizobium etli bv. mimosae IE4771 (part 2 of 3)
KEGG pathway rei01120
Organism: Rhizobium etli bv. mimosae IE4771 (Prokaryotes > Bacteria > Alphaproteobacteria > Rhizobium)
Genes are placed on KEGG's reference pathway by orthology. The organism may not use every step.

Further reactions:
* Formate + Tetrahydrofolate <=> 10-Formyltetrahydrofolate. Tetrahydrofolate + Formate + ATP <=> ADP + Orthophosphate + 10-Formyltetrahydrofolate (R00943, EC 6.3.4.3). Catalysed by formate--tetrahydrofolate ligase: fhs (IE4771_CH03336).
* 10-Formyltetrahydrofolate <=> 5,10-Methenyltetrahydrofolate. 5,10-Methenyltetrahydrofolate + H2O <=> 10-Formyltetrahydrofolate + H+ (R01655, EC 3.5.4.9). Catalysed by methylenetetrahydrofolate dehydrogenase (NADP+) / methenyltetrahydrofolate cyclohydrolase: folD-1 (IE4771_CH00748), folD-2 (IE4771_CH02105).
* 5,10-Methenyltetrahydrofolate <=> 5,10-Methylenetetrahydrofolate. 5,10-Methylenetetrahydrofolate + NADP+ <=> 5,10-Methenyltetrahydrofolate + NADPH (R01220, EC 1.5.1.5). Catalysed by methylenetetrahydrofolate dehydrogenase (NADP+) / methenyltetrahydrofolate cyclohydrolase: folD-1, folD-2.
* 5,10-Methylenetetrahydrofolate <=> 5-Methyltetrahydrofolate. 5-Methyltetrahydrofolate + NAD+ <=> 5,10-Methylenetetrahydrofolate + NADH + H+ (R07168, EC 1.5.1.54). Catalysed by methylenetetrahydrofolate reductase (NADH): metF (IE4771_CH03136).
* 5-Aminopentanal <=> 5-Aminopentanoate. 5-Aminopentanal + NAD+ + H2O <=> 5-Aminopentanoate + NADH + H+ (R12215, EC 1.2.1.19). Catalysed by aminobutyraldehyde dehydrogenase: prr (IE4771_CH03991).
* Maleic acid <=> Fumarate (R01087, EC 5.2.1.1). Catalysed by maleate isomerase: eutA (IE4771_PD00203).
* (2R)-3-Sulfolactate <=> 3-Sulfopyruvate. (2R)-3-Sulfolactate + NAD+ <=> 3-Sulfopyruvate + NADH + H+ (R07136, EC 1.1.1.37). Catalysed by malate dehydrogenase: mdh.
* D-Galactonate <=> 2-Dehydro-3-deoxy-D-galactonate. D-Galactonate <=> 2-Dehydro-3-deoxy-D-galactonate + H2O (R03033, EC 4.2.1.6). Catalysed by galactonate dehydratase: dgoD (IE4771_CH04025), IE4771_PD00122, IE4771_PD00128.
* 5-Carboxymethyl-2-hydroxymuconate <=> 5-Carboxy-2-oxohept-3-enedioate (R04379, EC 5.3.3.10). Catalysed by 5-carboxymethyl-2-hydroxymuconate isomerase: IE4771_CH02032.
* 2-Hydroxycyclohexane-1-carbonyl-CoA <=> 2-Oxocyclohexane-1-carbonyl-CoA. 2-Hydroxycyclohexane-1-carbonyl-CoA + NAD+ <=> 2-Oxocyclohexane-1-carbonyl-CoA + NADH + H+ (R05582, EC 1.1.1.-). Catalysed by 2-hydroxycyclohexanecarboxyl-CoA dehydrogenase: fabG-2 (IE4771_PA00062), IE4771_PD00478.
* L-Ribulose 5-phosphate <=> D-Xylulose 5-phosphate (R05850, EC 5.1.3.4). Catalysed by L-ribulose-5-phosphate 4-epimerase: ulaF (IE4771_PA00118).
* 3-Oxopropanoate <=> Acetyl-CoA. 3-Oxopropanoate + CoA + NAD+ <=> Acetyl-CoA + CO2 + NADH + H+ (R00705, EC 1.2.1.18, 1.2.1.27). Catalysed by malonate-semialdehyde dehydrogenase (acetylating) / methylmalonate-semialdehyde dehydrogenase: iolA (IE4771_CH00786).
* 3-Oxopropanoate <=> Acetyl-CoA. 3-Oxopropanoate + CoA + NADP+ <=> Acetyl-CoA + CO2 + NADPH + H+ (R00706, EC 1.2.1.18). Catalysed by malonate-semialdehyde dehydrogenase (acetylating) / methylmalonate-semialdehyde dehydrogenase: iolA.
* Oxaloacetate <=> Phosphoenolpyruvate. ATP + Oxaloacetate <=> ADP + Phosphoenolpyruvate + CO2 (R00341, EC 4.1.1.49). Catalysed by phosphoenolpyruvate carboxykinase (ATP): pckA (IE4771_CH00037).
* Benzyl alcohol <=> Benzaldehyde. Benzyl alcohol + NAD+ <=> Benzaldehyde + NADH + H+ (R01763, EC 1.1.1.90). Catalysed by aryl-alcohol dehydrogenase: IE4771_PA00070, IE4771_PA00133, IE4771_PA00138.
* (Z)-But-2-ene-1,2,3-tricarboxylate <=> (2S,3R)-3-Hydroxybutane-1,2,3-tricarboxylate. (2S,3R)-3-Hydroxybutane-1,2,3-tricarboxylate <=> (Z)-But-2-ene-1,2,3-tricarboxylate + H2O (R04425, EC 4.2.1.99). Catalysed by aconitate hydratase A / 2-methylisocitrate dehydratase: acnA-1, acnA-2.
* Acetaldehyde <=> Acetate. Acetaldehyde + NAD+ + H2O <=> Acetate + NADH + H+ (R00710, EC 1.2.1.3). Catalysed by aldehyde dehydrogenase (NAD+): IE4771_PD00350, IE4771_PD00611.
* Acetaldehyde <=> Acetate. Acetaldehyde + NADP+ + H2O <=> Acetate + NADPH + H+ (R00711, EC 1.2.1.-). Catalysed by aldehyde dehydrogenase: IE4771_CH04051.
* Acetylene <=> Ethylene. Acetylene + Reduced ferredoxin + 2 H+ + ATP + H2O <=> Ethylene + Oxidized ferredoxin + ADP + Orthophosphate (R05496, EC 1.18.6.1). Catalysed by nitrogenase molybdenum-iron protein alpha chain: nifD (IE4771_PB00216); nitrogenase iron protein NifH: nifH-1 (IE4771_PB00113), nifH-2 (IE4771_PB00215); nitrogenase molybdenum-iron protein beta chain: nifK (IE4771_PB00217).
* Glycolate <=> Glyoxylate. Glycolate + NADP+ <=> Glyoxylate + NADPH + H+ (R00465, EC 1.1.1.79). Catalysed by glyoxylate/hydroxypyruvate reductase: ghrA-1, ghrA-2.
* Glycolate <=> Glyoxylate. Glycolate + Oxygen <=> Glyoxylate + Hydrogen peroxide (R00475, EC 1.1.3.15). Catalysed by glycolate dehydrogenase FAD-linked subunit: glcD (IE4771_CH00843); glycolate dehydrogenase FAD-binding subunit: glcE (IE4771_CH00844); glycolate dehydrogenase iron-sulfur subunit: glcF (IE4771_CH00845).
* Glycolate <=> Glyoxylate. Glycolate + Acceptor <=> Glyoxylate + Reduced acceptor (R00476, EC 1.1.99.14). Catalysed by glycolate dehydrogenase FAD-linked subunit: glcD; glycolate dehydrogenase FAD-binding subunit: glcE; glycolate dehydrogenase iron-sulfur subunit: glcF.
* Glycolate <=> Glyoxylate. Glycolate + NAD+ <=> Glyoxylate + NADH + H+ (R00717, EC 1.1.1.26). Catalysed by glyoxylate reductase: gyaR-1.
* Fumarate + Acetoacetate <=> 4-Fumarylacetoacetate. Acetoacetate + Fumarate <=> 4-Fumarylacetoacetate + H2O (R01364, EC 3.7.1.2). Catalysed by fumarylacetoacetate (FAA) hydrolase: IE4771_CH01819.
* (S)-Malate <=> Glyoxylate. (S)-Malate + CoA <=> Acetyl-CoA + H2O + Glyoxylate (R00472, EC 2.3.3.9). Catalysed by malate synthase: glcB (IE4771_CH00053).
* Pyruvate <=> Phosphoenolpyruvate. ATP + Pyruvate <=> ADP + Phosphoenolpyruvate (R00200, EC 2.7.1.40). Catalysed by pyruvate kinase: IE4771_CH03854.
* Pyruvate <=> Acetyl-CoA. Pyruvate + CoA + NAD+ <=> Acetyl-CoA + CO2 + NADH + H+ (R00209, EC 1.2.1.104). Catalysed by pyruvate dehydrogenase E1 component subunit alpha: pdhA (IE4771_CH02065); pyruvate dehydrogenase E1 component subunit beta: pdhB (IE4771_CH02066); dihydrolipoyl dehydrogenase: lpdA (IE4771_CH02070), IE4771_CH04207, lpdV (IE4771_PE00073); pyruvate dehydrogenase E2 component (dihydrolipoyllysine-residue acetyltransferase): pdhC (IE4771_CH02067).
* Pyruvate + Succinate semialdehyde <=> 2,4-Dihydroxyhept-2-enedioate. Succinate semialdehyde + Pyruvate <=> 2,4-Dihydroxyhept-2-enedioate (R01647, EC 4.1.2.52). Catalysed by 4-hydroxy-2-oxoheptanedioate aldolase: hpcH (IE4771_CH02022), IE4771_PC00262.
* Succinate semialdehyde <=> Succinate. Succinate semialdehyde + NAD+ + H2O <=> Succinate + NADH + H+ (R00713, EC 1.2.1.16). Catalysed by succinate-semialdehyde dehydrogenase / glutarate-semialdehyde dehydrogenase: gabD-1, IE4771_CH00979, IE4771_CH02246, IE4771_PA00066, IE4771_PA00130, IE4771_PB00037, gabD-2, IE4771_PD00352, IE4771_PD00372, IE4771_PD00567, IE4771_PD00607, IE4771_PE00034.
* Succinate semialdehyde <=> Succinate. Succinate semialdehyde + NADP+ + H2O <=> Succinate + NADPH + H+ (R00714, EC 1.2.1.16, 1.2.1.79). Catalysed by succinate-semialdehyde dehydrogenase / glutarate-semialdehyde dehydrogenase: gabD-1, IE4771_CH00979, IE4771_CH02246, IE4771_PA00066, IE4771_PA00130, IE4771_PB00037, gabD-2, IE4771_PD00352, IE4771_PD00372, IE4771_PD00567, IE4771_PD00607, IE4771_PE00034.
* (S)-3-Hydroxybutanoyl-CoA <=> Acetoacetyl-CoA. (S)-3-Hydroxybutanoyl-CoA + NADP+ <=> Acetoacetyl-CoA + NADPH + H+ (R01976, EC 1.1.1.157). Catalysed by 3-hydroxybutyryl-CoA dehydrogenase: hbdA-1, hbdA-2.
* 4-Methylcatechol <=> 3-Methyl-cis,cis-hexadienedioate. 4-Methylcatechol + Oxygen <=> 3-Methyl-cis,cis-hexadienedioate (R05299, EC 1.13.11.1). Catalysed by catechol 1,2-dioxygenase: IE4771_CH02024.
* L-Glutamate <=> L-Glutamine. 2 L-Glutamate + NADP+ <=> L-Glutamine + 2-Oxoglutarate + NADPH + H+ (R00114, EC 1.4.1.13). Catalysed by glutamate synthase (NADPH) large chain: gltB; glutamate synthase (NADPH) small chain: gltD.
* L-Glutamate <=> 2-Oxoglutarate. L-Glutamate + NAD+ + H2O <=> 2-Oxoglutarate + Ammonia + NADH + H+ (R00243, EC 1.4.1.2, 1.4.1.3). Catalysed by glutamate dehydrogenase (NAD(P)+): IE4771_PB00269; glutamate dehydrogenase: gdhB (IE4771_CH04440).
* 2-Oxoglutarate <=> Succinyl-CoA. 2-Oxoglutarate + CoA + NAD+ <=> Succinyl-CoA + CO2 + NADH + H+ (R08549, EC 1.2.1.105). Catalysed by 2-oxoglutarate dehydrogenase E1 component: sucA (IE4771_CH04214); dihydrolipoyl dehydrogenase: lpdA, IE4771_CH04207, lpdV; 2-oxoglutarate dehydrogenase E2 component (dihydrolipoamide succinyltransferase): sucB (IE4771_CH04212).
* 4-Aminobutanoate <=> Succinate semialdehyde. 4-Aminobutanoate + 2-Oxoglutarate <=> Succinate semialdehyde + L-Glutamate (R01648, EC 2.6.1.19). Catalysed by 4-aminobutyrate aminotransferase: gabT (IE4771_CH00107).
* 4-Aminobutanoate <=> Succinate semialdehyde. 4-Aminobutanoate + Pyruvate <=> Succinate semialdehyde + L-Alanine (R10178, EC 2.6.1.96). Catalysed by 4-aminobutyrate---pyruvate transaminase: IE4771_CH02244.
* L-Glutamate <=> L-Glutamyl-tRNA(Glu). tRNA(Glu) + L-Glutamate + ATP <=> L-Glutamyl-tRNA(Glu) + Diphosphate + AMP (R05578, EC 6.1.1.17). Catalysed by glutamyl-tRNA synthetase: gltX (IE4771_CH03983).
* (S)-4-Amino-5-oxopentanoate <=> 5-Aminolevulinate. 5-Aminolevulinate <=> (S)-4-Amino-5-oxopentanoate (R02272, EC 5.4.3.8). Catalysed by glutamate-1-semialdehyde 2,1-aminomutase: hemL (IE4771_PE00287).
* 5-Aminolevulinate <=> Porphobilinogen. 2 5-Aminolevulinate <=> Porphobilinogen + 2 H2O (R00036, EC 4.2.1.24). Catalysed by porphobilinogen synthase: hemB (IE4771_CH01559).
* Porphobilinogen <=> Hydroxymethylbilane. 4 Porphobilinogen + H2O <=> Hydroxymethylbilane + 4 Ammonia (R00084, EC 2.5.1.61). Catalysed by hydroxymethylbilane synthase: hemC (IE4771_CH04231).
* Hydroxymethylbilane <=> Uroporphyrinogen III. Hydroxymethylbilane <=> Uroporphyrinogen III + H2O (R03165, EC 4.2.1.75). Catalysed by uroporphyrinogen-III synthase: hemD (IE4771_CH04232).
* Uroporphyrinogen III <=> Precorrin 2. 2 S-Adenosyl-L-methionine + Uroporphyrinogen III <=> 2 S-Adenosyl-L-homocysteine + Precorrin 2 (R03194, EC 2.1.1.107). Catalysed by uroporphyrin-III C-methyltransferase / precorrin-2 dehydrogenase / sirohydrochlorin ferrochelatase: cysG (IE4771_CH02114); uroporphyrin-III C-methyltransferase: cobA (IE4771_CH02621).
* Precorrin 2 <=> Sirohydrochlorin. Precorrin 2 + NAD+ <=> Sirohydrochlorin + NADH + H+ (R03947, EC 1.3.1.76). Catalysed by uroporphyrin-III C-methyltransferase / precorrin-2 dehydrogenase / sirohydrochlorin ferrochelatase: cysG.
* Isocitrate <=> Glyoxylate. Isocitrate <=> Succinate + Glyoxylate (R00479, EC 4.1.3.1). Catalysed by isocitrate/methylisocitrate lyase: aceA (IE4771_CH00768).
* 3-Phospho-D-glycerate <=> 3-Phosphonooxypyruvate. 3-Phospho-D-glycerate + NAD+ <=> 3-Phosphonooxypyruvate + NADH + H+ (R01513, EC 1.1.1.95). Catalysed by D-3-phosphoglycerate dehydrogenase / 2-oxoglutarate reductase: IE4771_CH00807, IE4771_CH02340, serA-1 (IE4771_CH03744), serA-2 (IE4771_PA00044), IE4771_PD00388.
* Glycerone phosphate <=> Methylglyoxal. Glycerone phosphate <=> Methylglyoxal + Orthophosphate (R01016, EC 4.2.3.3). Catalysed by methylglyoxal synthase: mgsA (IE4771_CH00193).
* D-Fructose 6-phosphate <=> D-Erythrose 4-phosphate. D-Fructose 6-phosphate + Orthophosphate <=> Acetyl phosphate + D-Erythrose 4-phosphate + H2O (R00761, EC 4.1.2.22). Catalysed by xylulose-5-phosphate/fructose-6-phosphate phosphoketolase: IE4771_CH03710.
* D-Fructose 6-phosphate <=> D-Fructose 1,6-bisphosphate. Diphosphate + D-Fructose 6-phosphate <=> Orthophosphate + D-Fructose 1,6-bisphosphate (R00764, EC 2.7.1.90). Catalysed by diphosphate-dependent phosphofructokinase: IE4771_CH03126.
* D-Ribose 5-phosphate <=> 5-Phospho-alpha-D-ribose 1-diphosphate. ATP + D-Ribose 5-phosphate <=> AMP + 5-Phospho-alpha-D-ribose 1-diphosphate (R01049, EC 2.7.6.1). Catalysed by ribose-phosphate pyrophosphokinase: prs (IE4771_CH03280).
* L-Lysine <=> N6-Hydroxy-L-lysine. L-Lysine + Oxygen + NADPH + H+ <=> N6-Hydroxy-L-lysine + NADP+ + H2O (R00448, EC 1.14.13.59). Catalysed by lysine N6-hydroxylase: iucD (IE4771_PD00518).
* N6-Hydroxy-L-lysine <=> N6-Acetyl-N6-hydroxy-L-lysine. Acetyl-CoA + N6-Hydroxy-L-lysine <=> CoA + N6-Acetyl-N6-hydroxy-L-lysine (R03168, EC 2.3.1.102). Catalysed by acetyl CoA:N6-hydroxylysine acetyl transferase: iucB (IE4771_PD00521).
* D-Lysine <=> 6-Amino-2-oxohexanoate. D-Lysine + 2-Oxo acid <=> 6-Amino-2-oxohexanoate + D-Amino acid (R02851, EC 2.6.1.21). Catalysed by D-alanine transaminase: dat (IE4771_CH02109).
* L-Serine <=> O-Acetyl-L-serine. L-Serine + Acetyl-CoA <=> O-Acetyl-L-serine + CoA (R00586, EC 2.3.1.30). Catalysed by serine O-acetyltransferase: cysE-1 (IE4771_CH02016), cysE-2 (IE4771_CH03949).
* Hydrogen sulfide + O-Acetyl-L-serine <=> Acetate + L-Cysteine. O-Acetyl-L-serine + Hydrogen sulfide <=> L-Cysteine + Acetate (R00897, EC 2.5.1.47). Catalysed by cysteine synthase: cysK (IE4771_CH00358), cysB (IE4771_CH01859).
* L-Serine <=> 5,10-Methylenetetrahydromethanopterin. L-Serine + 5,6,7,8-Tetrahydromethanopterin <=> 5,10-Methylenetetrahydromethanopterin + Glycine + H2O (R09099, EC 2.1.2.1). Catalysed by glycine hydroxymethyltransferase: glyA-1, glyA-2.
* 2-Phospho-D-glycerate <=> 3-Phospho-D-glycerate (R01518, EC 5.4.2.11). Catalysed by 2,3-bisphosphoglycerate-dependent phosphoglycerate mutase: gpmA (IE4771_CH00189), IE4771_CH02483.
* alpha-D-Glucose 6-phosphate <=> beta-D-Fructose 6-phosphate (R02740, EC 5.3.1.9). Catalysed by glucose-6-phosphate isomerase: pgi.
* Homogentisate <=> 4-Maleylacetoacetate. Homogentisate + Oxygen <=> 4-Maleylacetoacetate (R02519, EC 1.13.11.5). Catalysed by homogentisate 1,2-dioxygenase: hmgA (IE4771_CH01818).
* 4-Maleylacetoacetate <=> 4-Fumarylacetoacetate (R03181, EC 5.2.1.2). Catalysed by maleylacetoacetate isomerase: maiA-1 (IE4771_CH01820), maiA-2 (IE4771_CH02542).
* Benzene-1,2,4-triol <=> 2-Maleylacetate. Benzene-1,2,4-triol + Oxygen <=> 2-Maleylacetate (R03891, EC 1.13.11.37). Catalysed by hydroxyquinol 1,2-dioxygenase: IE4771_PD00120.
* Benzene-1,2,4-triol <=> 3-Hydroxy-cis,cis-muconate. Benzene-1,2,4-triol + Oxygen <=> 3-Hydroxy-cis,cis-muconate (R04061, EC 1.13.11.37). Catalysed by hydroxyquinol 1,2-dioxygenase: IE4771_PD00120.
* 3-Fumarylpyruvate <=> Fumarate + Pyruvate. 3-Fumarylpyruvate + H2O <=> Fumarate + Pyruvate (R01085, EC 3.7.1.20). Catalysed by fumarylpyruvate hydrolase: IE4771_CH02863.
* 3,4-Dihydroxybenzoate <=> 3-Carboxy-cis,cis-muconate. 3,4-Dihydroxybenzoate + Oxygen <=> 3-Carboxy-cis,cis-muconate (R01631, EC 1.13.11.3). Catalysed by protocatechuate 3,4-dioxygenase, alpha subunit: pcaG (IE4771_PC00058); protocatechuate 3,4-dioxygenase, beta subunit: pcaH (IE4771_PC00059).
* Formate <=> CO2. Formate + NAD+ <=> H+ + CO2 + NADH (R00519, EC 1.17.1.9). Catalysed by formate dehydrogenase major subunit: IE4771_CH04181; formate dehydrogenase iron-sulfur subunit: IE4771_CH04182; formate dehydrogenase subunit delta: IE4771_CH04179; formate dehydrogenase subunit gamma: IE4771_CH04183.
* 4-Hydroxybenzoate <=> 3,4-Dihydroxybenzoate. 4-Hydroxybenzoate + Oxygen + NADPH + H+ <=> 3,4-Dihydroxybenzoate + NADP+ + H2O (R01298, EC 1.14.13.2). Catalysed by p-hydroxybenzoate 3-monooxygenase: pobA (IE4771_CH03712).
* 2,3-Dihydroxytoluene <=> 2-Hydroxy-6-keto-2,4-heptadienoate. 2,3-Dihydroxytoluene + Oxygen <=> 2-Hydroxy-6-keto-2,4-heptadienoate (R04089, EC 1.13.11.2). Catalysed by catechol 2,3-dioxygenase: IE4771_CH02345, IE4771_PD00154; catechol 2,3-dioxygenase: IE4771_CH01305.
* Formaldehyde <=> Formate. Formaldehyde + NAD+ + H2O <=> Formate + NADH + H+ (R00604, EC 1.2.1.46). Catalysed by glutathione-independent formaldehyde dehydrogenase: fdhA (IE4771_PE00570).
* Formaldehyde <=> S-(Hydroxymethyl)glutathione. Glutathione + Formaldehyde <=> S-(Hydroxymethyl)glutathione (R06982, EC 4.4.1.22). Catalysed by S-(hydroxymethyl)glutathione synthase: gfa (IE4771_PD00410).
* S-(Hydroxymethyl)glutathione <=> S-Formylglutathione. S-(Hydroxymethyl)glutathione + NAD+ <=> S-Formylglutathione + NADH + H+ (R06983, EC 1.1.1.284). Catalysed by S-(hydroxymethyl)glutathione dehydrogenase / alcohol dehydrogenase: adhI-1 (IE4771_CH02367), adhI-2 (IE4771_PD00412).
* S-Formylglutathione <=> Formate. S-Formylglutathione + H2O <=> Formate + Glutathione (R00527, EC 3.1.2.12). Catalysed by S-formylglutathione hydrolase: IE4771_PD00411.
* Methylamine <=> N-Methyl-L-glutamate. Methylamine + L-Glutamate <=> Ammonia + N-Methyl-L-glutamate (R01586, EC 2.1.1.21). Catalysed by methylamine---glutamate N-methyltransferase subunit A: glxB (IE4771_PC00386); methylamine---glutamate N-methyltransferase subunit B: glxC (IE4771_PC00385); methylamine---glutamate N-methyltransferase subunit C: glxD (IE4771_PC00384).
* N-Methyl-L-glutamate <=> Formaldehyde. N-Methyl-L-glutamate + Acceptor + H2O <=> L-Glutamate + Formaldehyde + Reduced acceptor (R00609, EC 1.5.99.5). Catalysed by methylglutamate dehydrogenase subunit A: soxB-2 (IE4771_PC00389); methylglutamate dehydrogenase subunit B: soxD-2 (IE4771_PC00390); methylglutamate dehydrogenase subunit C: soxA-2 (IE4771_PC00391); methylglutamate dehydrogenase subunit D: soxG-2 (IE4771_PC00392).
* D-Gluconic acid <=> 6-Phospho-D-gluconate. ATP + D-Gluconic acid <=> ADP + 6-Phospho-D-gluconate (R01737, EC 2.7.1.12). Catalysed by gluconokinase: idnK-1 (IE4771_CH00793), idnK-2 (IE4771_PE00597).
* 2-Dehydro-3-deoxy-D-gluconate <=> (4S)-4,6-Dihydroxy-2,5-dioxohexanoate. 2-Dehydro-3-deoxy-D-gluconate + NAD+ <=> (4S)-4,6-Dihydroxy-2,5-dioxohexanoate + NADH + H+ (R01542, EC 1.1.1.127). Catalysed by 2-dehydro-3-deoxy-D-gluconate 5-dehydrogenase: kduD (IE4771_PC00372).
* L-Aspartate 4-semialdehyde <=> (2S,4S)-4-Hydroxy-2,3,4,5-tetrahydrodipicolinate. L-Aspartate 4-semialdehyde + Pyruvate <=> (2S,4S)-4-Hydroxy-2,3,4,5-tetrahydrodipicolinate + H2O (R10147, EC 4.3.3.7). Catalysed by 4-hydroxy-tetrahydrodipicolinate synthase: IE4771_CH00662, dapA-1 (IE4771_CH01440), dapA-2 (IE4771_CH02958), IE4771_CH03415, dapA-3 (IE4771_CH03834), IE4771_CH04202, IE4771_PD00100, IE4771_PD00242, IE4771_PD00408, IE4771_PD00484, IE4771_PE00356.
* 5-Hydroxyectoine <=> (2S,3S)-2-Acetamido-3-hydroxy-4-aminobutyrate. 5-Hydroxyectoine + H2O <=> (2S,3S)-2-Acetamido-3-hydroxy-4-aminobutyrate (R13638, EC 3.5.4.44). Catalysed by ectoine hydrolase: IE4771_PB00253, eutD.
* (2S,3S)-2-Acetamido-3-hydroxy-4-aminobutyrate <=> 4-Amino-L-allothreonine. (2S,3S)-2-Acetamido-3-hydroxy-4-aminobutyrate + H2O <=> 4-Amino-L-allothreonine + Acetate (R13639, EC 3.5.1.125). Catalysed by N2-acetyl-L-2,4-diaminobutanoate deacetylase: eutE.
* 2-Oxohept-3-enedioate <=> 2,4-Dihydroxyhept-2-enedioate. 2-Oxohept-3-enedioate + H2O <=> 2,4-Dihydroxyhept-2-enedioate (R04132, EC 4.2.1.-). Catalysed by 2-oxo-hept-3-ene-1,7-dioate hydratase: IE4771_CH02023.
* 3-Hydroxypimeloyl-CoA <=> 3-Oxopimeloyl-CoA. 3-Hydroxypimeloyl-CoA + NAD+ <=> 3-Oxopimeloyl-CoA + NADH + H+ (R05305, EC 1.1.1.35). Catalysed by 3-hydroxyacyl-CoA dehydrogenase / enoyl-CoA hydratase / 3-hydroxybutyryl-CoA epimerase: fadJ.
* Xanthine <=> Urate. Xanthine + NAD+ + H2O <=> Urate + NADH + H+ (R02103, EC 1.17.1.4). Catalysed by xanthine dehydrogenase small subunit: xdhA (IE4771_CH03384); xanthine dehydrogenase large subunit: xdhB (IE4771_CH03385).
* 5-Hydroxyisourate <=> 5-Hydroxy-2-oxo-4-ureido-2,5-dihydro-1H-imidazole-5-carboxylate. 5-Hydroxyisourate + H2O <=> 5-Hydroxy-2-oxo-4-ureido-2,5-dihydro-1H-imidazole-5-carboxylate (R06601, EC 3.5.2.17). Catalysed by 5-hydroxyisourate hydrolase: IE4771_CH03403.
* (S)-Allantoin <=> Allantoate. (S)-Allantoin + H2O <=> Allantoate (R02425, EC 3.5.2.5). Catalysed by allantoinase: IE4771_CH00388; allantoinase: IE4771_CH03407.
* Urea <=> HCO3- + Ammonia. Urea + 2 H2O <=> HCO3- + 2 Ammonia (R13420, EC 3.5.1.5). Catalysed by urease subunit alpha: ureC (IE4771_CH03576); urease subunit beta: ureB (IE4771_CH03579); urease subunit gamma: ureA (IE4771_CH03581).
* Ammonia <=> L-Glutamine. ATP + L-Glutamate + Ammonia <=> ADP + Orthophosphate + L-Glutamine (R00253, EC 6.3.1.2). Catalysed by glutamine synthetase: IE4771_CH00760, IE4771_CH01404, glnA (IE4771_CH02201), IE4771_CH03152, glnII (IE4771_CH03365), glnT (IE4771_PC00383).
* (S)-Ureidoglycine <=> (S)-Ureidoglycolate. (S)-Ureidoglycine + H2O <=> (S)-Ureidoglycolate + Ammonia (R05554, EC 3.5.3.26). Catalysed by (S)-ureidoglycine aminohydrolase: IE4771_PC00282.
* (S)-Allantoin <=> (R)(-)-Allantoin (R03925, EC 5.1.99.3). Catalysed by allantoin racemase: IE4771_CH03175.
* Acrylic acid <=> Acrylamide. Acrylic acid + Ammonia <=> Acrylamide + H2O (R05551, EC 3.5.1.4). Catalysed by amidase: IE4771_PC00312, IE4771_PE00448, IE4771_PE00473.
* Acrylamide <=> Acrylonitrile. Acrylamide <=> Acrylonitrile + H2O (R05379, EC 4.2.1.84). Catalysed by nitrile hydratase subunit alpha: nthA (IE4771_CH02949), IE4771_PE00113; nitrile hydratase subunit beta: nthB (IE4771_CH02948), IE4771_PE00114.
* 3'-Phosphoadenylyl sulfate <=> Adenylyl sulfate. 3'-Phosphoadenylyl sulfate + H2O <=> Adenylyl sulfate + Orthophosphate (R00508, EC 3.1.3.7). Catalysed by 3'(2'), 5'-bisphosphate nucleotidase: cysQ-1 (IE4771_CH03598), cysQ-2 (IE4771_PB00371).
* O-Succinyl-L-homoserine + Hydrogen sulfide <=> L-Homocysteine + Succinate (R01288, EC 2.5.1.-). Catalysed by O-succinylhomoserine sulfhydrylase: metZ (IE4771_CH00588).
* 3-Oxoadipate <=> 2-Maleylacetate. 3-Oxoadipate + NAD+ <=> 2-Maleylacetate + NADH + H+ (R02988, EC 1.3.1.32). Catalysed by maleylacetate reductase: IE4771_PD00119.
* 3-Oxoadipate <=> 2-Maleylacetate. 3-Oxoadipate + NADP+ <=> 2-Maleylacetate + NADPH + H+ (R02989, EC 1.3.1.32). Catalysed by maleylacetate reductase: IE4771_PD00119.
* 3-Oxoadipate <=> 3-Oxoadipyl-CoA. Succinyl-CoA + 3-Oxoadipate <=> Succinate + 3-Oxoadipyl-CoA (R02990, EC 2.8.3.6). Catalysed by 3-oxoadipate CoA-transferase, alpha subunit: pcaI (IE4771_PC00150); 3-oxoadipate CoA-transferase, beta subunit: pcaJ (IE4771_PC00151).
* Nitrogen <=> Ammonia. 16 ATP + Nitrogen + 8 Reduced ferredoxin + 8 H+ + 16 H2O <=> 16 Orthophosphate + 16 ADP + 8 Oxidized ferredoxin + 2 Ammonia + Hydrogen (R05185, EC 1.18.6.1). Catalysed by nitrogenase molybdenum-iron protein alpha chain: nifD; nitrogenase iron protein NifH: nifH-1, nifH-2; nitrogenase molybdenum-iron protein beta chain: nifK.
* Thiosulfate <=> Sulfite. Thiosulfate + Cyanide ion <=> Sulfite + Thiocyanate (R01931, EC 2.8.1.1). Catalysed by thiosulfate/3-mercaptopyruvate sulfurtransferase: sseA (IE4771_CH01857).
* Parapyruvate <=> Pyruvate. Parapyruvate <=> 2 Pyruvate (R00008, EC 4.1.3.17). Catalysed by 4-hydroxy-4-methyl-2-oxoglutarate aldolase: IE4771_PE00645.
* D-Glucose 1-phosphate <=> UDP-glucose. UTP + D-Glucose 1-phosphate <=> Diphosphate + UDP-glucose (R00289, EC 2.7.7.9). Catalysed by UTP--glucose-1-phosphate uridylyltransferase: exoN (IE4771_CH03875).
* UDP-glucose <=> UDP-glucuronate. UDP-glucose + H2O + 2 NAD+ <=> UDP-glucuronate + 2 NADH + 2 H+ (R00286, EC 1.1.1.22). Catalysed by UDPglucose 6-dehydrogenase: rkpK (IE4771_CH03506).
* 4-Carboxy-4-hydroxy-2-oxoadipate <=> Pyruvate + Oxaloacetate. 4-Carboxy-4-hydroxy-2-oxoadipate <=> Oxaloacetate + Pyruvate (R00350, EC 4.1.3.17). Catalysed by 4-hydroxy-4-methyl-2-oxoglutarate aldolase: IE4771_PE00645.
* O-Phospho-L-serine <=> L-Serine. O-Phospho-L-serine + H2O <=> L-Serine + Orthophosphate (R00582, EC 3.1.3.3). Catalysed by phosphoserine phosphatase: IE4771_CH02962.
* Ethanol <=> Acetaldehyde. Ethanol + NADP+ <=> Acetaldehyde + NADPH + H+ (R00746, EC 1.1.1.2). Catalysed by alcohol dehydrogenase (NADP+): adhC (IE4771_CH02922).
* Ethanol <=> Acetaldehyde. Ethanol + NAD+ <=> Acetaldehyde + NADH + H+ (R00754, EC 1.1.1.1). Catalysed by alcohol dehydrogenase: IE4771_CH01262, adhA (IE4771_CH02086); S-(hydroxymethyl)glutathione dehydrogenase / alcohol dehydrogenase: adhI-1, adhI-2.
* D-Fructose 1-phosphate <=> Glycerone phosphate. D-Fructose 1-phosphate <=> Glycerone phosphate + D-Glyceraldehyde (R02568, EC 4.1.2.13). Catalysed by fructose-bisphosphate aldolase, class I: IE4771_CH03796; fructose-bisphosphate aldolase, class II: cbbA.
* alpha-D-Glucose <=> beta-D-Glucose (R01602, EC 5.1.3.3). Catalysed by aldose 1-epimerase: IE4771_CH04020, galM (IE4771_CH04370).
* D-Glucono-1,5-lactone <=> D-Gluconic acid. D-Glucono-1,5-lactone + H2O <=> D-Gluconic acid (R01519, EC 3.1.1.17). Catalysed by gluconolactonase: IE4771_CH04032, IE4771_PE00556, IE4771_PE00592.
